378_genome (pavan-kumar-s/community_modelling), a genome-scale metabolic model of an organism or community that the file does not name: subsystems with one or two reactions (part 1 of 4)

1. glyoxylate carboxy-lyase (dimerizing; tartronate-semialdehyde-forming), EC 4.1.1.47
   H+ + 2 Glyoxalate -> CO2 + Tartronate semialdehyde  (cytosol)
   Genes: NODE_1_2196086_2194401
2. ATP:(R)-glycerate 2-phosphotransferase, EC 2.7.1.165
   ATP + Glycerate -> H+ + ADP + 2-Phospho-D-glycerate  (cytosol)
   Genes: NODE_2_919499_920593
Subsystem: glycolate and glyoxylate degradation I

1. pyruvate:thiamin diphosphate acetaldehydetransferase (decarboxylating), EC 2.2.1.6, 4.1.3.18
   Pyruvate + H+ + TPP -> CO2 + 2-Hydroxyethyl-ThPP  (cytosol)
   Genes: NODE_1_2196092_2194413
Subsystem: pyruvate fermentation to acetoin III

1. pyruvate:thiamin diphosphate acetaldehydetransferase (decarboxylating), EC 2.2.1.6, 4.1.3.18
   Pyruvate + H+ + TPP -> CO2 + 2-Hydroxyethyl-ThPP  (cytosol)
   Genes: NODE_1_2196092_2194413
Subsystem: L-methionine degradation III

1. pyruvate:thiamin diphosphate acetaldehydetransferase (decarboxylating), EC 2.2.1.6, 4.1.3.18
   Pyruvate + H+ + TPP -> CO2 + 2-Hydroxyethyl-ThPP  (cytosol)
   Genes: NODE_1_2196092_2194413
Subsystem: pyruvate fermentation to ethanol II

1. pyruvate:thiamin diphosphate acetaldehydetransferase (decarboxylating), EC 2.2.1.6, 4.1.3.18
   Pyruvate + H+ + TPP -> CO2 + 2-Hydroxyethyl-ThPP  (cytosol)
   Genes: NODE_1_2196092_2194413
Subsystem: acetaldehyde biosynthesis II

1. 2-Nitropropane:oxygen 2-oxidoreductase, EC 1.13.12.16, 1.13.11.32
   O2 + 2 2-Nitropropane -> 2 H+ + 2 Nitrite + 2 Acetone  (cytosol)
   Genes: NODE_1_258469_257543 or NODE_2_231394_232386
Subsystem: alkylnitronates degradation

1. raffinose:raffinose 1F-alpha-D-galactosyltransferase, EC 2.4.1.166
   2 Melitose <-> Sucrose + 1F-alpha-D-Galactosylraffinose  (cytosol)
   Genes: NODE_1_1230764_1229976
2. raffinose:raffinose 3F-alpha-D-galactosyltransferase, EC 2.4.1.166
   2 Melitose <-> Sucrose + 3F-alpha-D-Galactosylraffinose  (cytosol)
   Genes: NODE_1_1230764_1229976
Subsystem: lychnose and isolychnose biosynthesis

1. raffinose:raffinose 1F-alpha-D-galactosyltransferase, EC 2.4.1.166
   2 Melitose <-> Sucrose + 1F-alpha-D-Galactosylraffinose  (cytosol)
   Genes: NODE_1_1230764_1229976
2. raffinose:raffinose 3F-alpha-D-galactosyltransferase, EC 2.4.1.166
   2 Melitose <-> Sucrose + 3F-alpha-D-Galactosylraffinose  (cytosol)
   Genes: NODE_1_1230764_1229976
Subsystem: stellariose and mediose biosynthesis

1. ATP phosphohydrolase (protein-secreting), EC 7.6.2.2, 3.6.3.44
   H2O + ATP -> H+ + ADP + Phosphate  (cytosol)
   Genes: (NODE_1_626098_627843 or NODE_4_107626_106124) and NODE_1_565489_563963 and NODE_1_334887_333607 and (NODE_1_627863_629176 or NODE_4_112250_110745) and (NODE_1_189017_190075 or NODE_4_106073_105225) and NODE_1_629191_629769 and NODE_1_624624_625211 and (NODE_1_658238_661069 or NODE_3_891968_889176) and NODE_1_2500518_2501261 and (NODE_1_2154787_2152961 or NODE_1_1754263_1753085 or NODE_1_1065378_1066868 or NODE_2_192741_191950 or NODE_2_969866_972028 or NODE_2_657953_660127 or NODE_2_316095_314647 or NODE_3_379641_377452)
2. ATP phosphohydrolase (ferric-ion-transporting), EC 3.6.3.30, 7.2.2.e
   H2O [cytosol] + ATP [cytosol] + fe3 [extracellular space] -> H+ [cytosol] + ADP [cytosol] + Phosphate [cytosol] + fe3 [cytosol]
   Genes: (NODE_1_189017_190075 and NODE_1_1754263_1753085) or NODE_1_644433_646634 or NODE_1_1520221_1521546 or NODE_1_1875312_1876301 or NODE_1_804177_805934 or NODE_2_764211_762655 or NODE_2_969866_972028 or NODE_3_928008_929936
Subsystem: arsenic detoxification (yeast)

1. ATP phosphohydrolase (protein-secreting), EC 7.6.2.2, 3.6.3.44
   H2O + ATP -> H+ + ADP + Phosphate  (cytosol)
   Genes: (NODE_1_626098_627843 or NODE_4_107626_106124) and NODE_1_565489_563963 and NODE_1_334887_333607 and (NODE_1_627863_629176 or NODE_4_112250_110745) and (NODE_1_189017_190075 or NODE_4_106073_105225) and NODE_1_629191_629769 and NODE_1_624624_625211 and (NODE_1_658238_661069 or NODE_3_891968_889176) and NODE_1_2500518_2501261 and (NODE_1_2154787_2152961 or NODE_1_1754263_1753085 or NODE_1_1065378_1066868 or NODE_2_192741_191950 or NODE_2_969866_972028 or NODE_2_657953_660127 or NODE_2_316095_314647 or NODE_3_379641_377452)
2. xenobiotic-transporting ATPase, EC 7.6.2.2, 3.6.3.44
   H2O [cytosol] + ATP [cytosol] + Puromycin [cytosol] -> H+ [cytosol] + ADP [cytosol] + Phosphate [cytosol] + Puromycin [extracellular space]
   Genes: (NODE_1_658238_661069 or NODE_3_891968_889176) and (NODE_2_969866_972028 or NODE_2_657953_660127 or NODE_3_379641_377452)
Subsystem: oleandomycin activation/inactivation

1. ATP phosphohydrolase (protein-secreting), EC 7.6.2.2, 3.6.3.44
   H2O + ATP -> H+ + ADP + Phosphate  (cytosol)
   Genes: (NODE_1_626098_627843 or NODE_4_107626_106124) and NODE_1_565489_563963 and NODE_1_334887_333607 and (NODE_1_627863_629176 or NODE_4_112250_110745) and (NODE_1_189017_190075 or NODE_4_106073_105225) and NODE_1_629191_629769 and NODE_1_624624_625211 and (NODE_1_658238_661069 or NODE_3_891968_889176) and NODE_1_2500518_2501261 and (NODE_1_2154787_2152961 or NODE_1_1754263_1753085 or NODE_1_1065378_1066868 or NODE_2_192741_191950 or NODE_2_969866_972028 or NODE_2_657953_660127 or NODE_2_316095_314647 or NODE_3_379641_377452)
2. ATP phosphohydrolase (ferric-ion-transporting), EC 3.6.3.30, 7.2.2.e
   H2O [cytosol] + ATP [cytosol] + fe3 [extracellular space] -> H+ [cytosol] + ADP [cytosol] + Phosphate [cytosol] + fe3 [cytosol]
   Genes: (NODE_1_189017_190075 and NODE_1_1754263_1753085) or NODE_1_644433_646634 or NODE_1_1520221_1521546 or NODE_1_1875312_1876301 or NODE_1_804177_805934 or NODE_2_764211_762655 or NODE_2_969866_972028 or NODE_3_928008_929936
Subsystem: arsenate detoxification II

1. ATP phosphohydrolase (protein-secreting), EC 7.6.2.2, 3.6.3.44
   H2O + ATP -> H+ + ADP + Phosphate  (cytosol)
   Genes: (NODE_1_626098_627843 or NODE_4_107626_106124) and NODE_1_565489_563963 and NODE_1_334887_333607 and (NODE_1_627863_629176 or NODE_4_112250_110745) and (NODE_1_189017_190075 or NODE_4_106073_105225) and NODE_1_629191_629769 and NODE_1_624624_625211 and (NODE_1_658238_661069 or NODE_3_891968_889176) and NODE_1_2500518_2501261 and (NODE_1_2154787_2152961 or NODE_1_1754263_1753085 or NODE_1_1065378_1066868 or NODE_2_192741_191950 or NODE_2_969866_972028 or NODE_2_657953_660127 or NODE_2_316095_314647 or NODE_3_379641_377452)
2. phosphate-transporting ATPase, EC 7.3.2.1, 3.6.3.27
   H2O [cytosol] + ATP [cytosol] + Phosphate [extracellular space] -> H+ [cytosol] + ADP [cytosol] + 2 Phosphate [cytosol]
   Genes: (NODE_1_2500518_2501261 and (NODE_1_2507651_2505807 or NODE_2_969866_972028 or NODE_2_657953_660127)) or NODE_1_189017_190075 or NODE_4_138125_137148
Subsystem: PI-ABC-TRANS

1. ATP phosphohydrolase (protein-secreting), EC 7.6.2.2, 3.6.3.44
   H2O + ATP -> H+ + ADP + Phosphate  (cytosol)
   Genes: (NODE_1_626098_627843 or NODE_4_107626_106124) and NODE_1_565489_563963 and NODE_1_334887_333607 and (NODE_1_627863_629176 or NODE_4_112250_110745) and (NODE_1_189017_190075 or NODE_4_106073_105225) and NODE_1_629191_629769 and NODE_1_624624_625211 and (NODE_1_658238_661069 or NODE_3_891968_889176) and NODE_1_2500518_2501261 and (NODE_1_2154787_2152961 or NODE_1_1754263_1753085 or NODE_1_1065378_1066868 or NODE_2_192741_191950 or NODE_2_969866_972028 or NODE_2_657953_660127 or NODE_2_316095_314647 or NODE_3_379641_377452)
2. Na+ F1FO ATP synthase, EC 7.2.2.1, 3.6.3.15
   H+ [cytosol] + ADP [cytosol] + Phosphate [cytosol] + 4 Na+ [extracellular space] -> H2O [cytosol] + ATP [cytosol] + 4 Na+ [cytosol]
   Genes: NODE_1_626098_627843 and NODE_1_627863_629176 and NODE_2_316095_314647
Subsystem: NA-F0F1ATPSYN

1. Fe2+:NAD+ oxidoreductase, EC 1.16.1.7
   NADH + 2 fe3 -> H+ + NAD + 2 Fe2+  (cytosol)
Subsystem: iron reduction and absorption

1. L-glutamate:NAD+ oxidoreductase (transaminating), EC 1.4.1.14
   NAD + 2 L-Glutamate <-> H+ + NADH + 2-Oxoglutarate + L-Glutamine  (cytosol)
   Genes: (NODE_3_349627_348254 or NODE_4_195276_193861) and NODE_4_199825_195305
Subsystem: L-glutamate biosynthesis IV

1. glutathione:NAD+ oxidoreductase, EC 1.8.1.7, 1.6.4.2
   NAD + 2 GSH <-> H+ + NADH + Oxidized glutathione  (cytosol)
   Genes: NODE_1_475430_474087
2. glutathione:NADP+ oxidoreductase, EC 1.8.1.7, 1.6.4.2
   2 GSH + NADP <-> H+ + Oxidized glutathione + NADPH  (cytosol)
   Genes: NODE_1_475430_474087
Subsystem: glutathione-peroxide redox reactions

1. L-Glutamate:NADP+ oxidoreductase (transaminating), EC 1.4.1.13, 2.6.1.53
   H+ + 2-Oxoglutarate + L-Glutamine + NADPH -> 2 L-Glutamate + NADP  (cytosol)
   Genes: (NODE_3_349627_348254 or NODE_4_195276_193855) and NODE_4_199789_195305
Subsystem: L-glutamine degradation II

1. ATP:nicotinamide-nucleotide adenylyltransferase, EC 2.7.7.18
   ATP + Nicotinamide ribonucleotide <-> NAD + PPi  (cytosol)
   Genes: NODE_3_76854_77417
2. ATP:nicotinamide-nucleotide adenylyltransferase, EC 2.7.7.18
   ATP + Nicotinate ribonucleotide <-> PPi + Deamido-NAD  (cytosol)
   Genes: NODE_3_76854_77417
Subsystem: NAD biosynthesis III (from nicotinamide)

1. ATP:nicotinamide-nucleotide adenylyltransferase, EC 2.7.7.18
   ATP + Nicotinamide ribonucleotide <-> NAD + PPi  (cytosol)
   Genes: NODE_3_76854_77417
2. ATP:nicotinamide-nucleotide adenylyltransferase, EC 2.7.7.18
   ATP + Nicotinate ribonucleotide <-> PPi + Deamido-NAD  (cytosol)
   Genes: NODE_3_76854_77417
Subsystem: NAD salvage pathway IV (from nicotinamide riboside)

1. Carbon-dioxide:ammonia ligase (ADP-forming,carbamate-phosphorylating), EC 6.3.4.16, 2.7.2.5
   CO2 + H2O + 2 ATP + NH3 -> 3 H+ + 2 ADP + Phosphate + Carbamoylphosphate  (cytosol)
   Genes: NODE_1_295599_298775 or NODE_3_672322_675492
Subsystem: guadinomine B biosynthesis

1. ATP:L-methionine S-adenosyltransferase, EC 2.5.1.6, 2.4.2.13
   H2O + ATP + L-Methionine -> H+ + Phosphate + PPi + S-Adenosyl-L-methionine  (cytosol)
   Genes: NODE_1_2473735_2472452 or NODE_3_33973_34995
2. ATP:L-selenomethione S-adenosyltransferase, EC 2.5.1.6, 2.4.2.13
   H2O + ATP + Selenomethionine -> H+ + Phosphate + PPi + Se-Adenosylselenomethionine  (cytosol)
   Genes: NODE_1_2473735_2472452 or NODE_3_33973_34995
Subsystem: 2'-deoxymugineic acid phytosiderophore biosynthesis

1. ATP:L-methionine S-adenosyltransferase, EC 2.5.1.6, 2.4.2.13
   H2O + ATP + L-Methionine -> H+ + Phosphate + PPi + S-Adenosyl-L-methionine  (cytosol)
   Genes: NODE_1_2473735_2472452 or NODE_3_33973_34995
2. ATP:L-selenomethione S-adenosyltransferase, EC 2.5.1.6, 2.4.2.13
   H2O + ATP + Selenomethionine -> H+ + Phosphate + PPi + Se-Adenosylselenomethionine  (cytosol)
   Genes: NODE_1_2473735_2472452 or NODE_3_33973_34995
Subsystem: S-adenosyl-L-methionine biosynthesis

1. AMP:diphosphate phospho-D-ribosyltransferase, EC 2.4.2.8
   PRPP + Adenine -> H+ + AMP + PPi  (cytosol)
2. GMP:diphosphate 5-phospho-alpha-D-ribosyltransferase, EC 2.4.2.22
   PRPP + Guanine -> H+ + PPi + GMP  (cytosol)
Subsystem: (aminomethyl)phosphonate degradation

1. AMP:diphosphate phospho-D-ribosyltransferase, EC 2.4.2.8
   PRPP + Adenine -> H+ + AMP + PPi  (cytosol)
2. GMP:diphosphate 5-phospho-alpha-D-ribosyltransferase, EC 2.4.2.22
   PRPP + Guanine -> H+ + PPi + GMP  (cytosol)
Subsystem: glyphosate degradation III

1. (R)-Lactaldehyde:NAD+ 2-oxidoreductase, EC 1.2.1.47
   H2O + NAD + D-Lactaldehyde -> 2 H+ + NADH + D-Lactate  (cytosol)
   Genes: NODE_1_2214930_2216351
2. (R)-Lactate:ferricytochrome-c 2-oxidoreductase, EC 1.1.2.4
   2 Cytochrome c3+ + D-Lactate -> Pyruvate + 2 H+ + 2 Cytochrome c2+  (cytosol)
   Genes: NODE_1_2507651_2505807 or NODE_2_658394_660133 or NODE_2_970295_972034
Subsystem: methylglyoxal degradation VI

1. (R)-Lactate:ferricytochrome-c 2-oxidoreductase, EC 1.1.2.4
   2 Cytochrome c3+ + D-Lactate -> Pyruvate + 2 H+ + 2 Cytochrome c2+  (cytosol)
   Genes: NODE_1_2507651_2505807 or NODE_2_658394_660133 or NODE_2_970295_972034
Subsystem: PWY-5386-1

1. Pyruvaldehyde:NAD+ oxidoreductase, EC 1.2.1.22
   H2O + NAD + 2-Oxopropanal -> Pyruvate + 2 H+ + NADH  (cytosol)
   Genes: NODE_1_2214912_2216345
2. (S)-lactaldehyde:NAD+ oxidoreductase, EC 1.2.1.21
   H2O + NAD + L-Lactaldehyde -> 2 H+ + NADH + L-Lactate  (cytosol)
   Genes: NODE_1_2214912_2216345
Subsystem: L-lactaldehyde degradation (aerobic)

1. Pyruvaldehyde:NAD+ oxidoreductase, EC 1.2.1.22
   H2O + NAD + 2-Oxopropanal -> Pyruvate + 2 H+ + NADH  (cytosol)
   Genes: NODE_1_2214912_2216345
2. (R)-Lactaldehyde:NAD+ 2-oxidoreductase, EC 1.2.1.47
   H2O + NAD + D-Lactaldehyde -> 2 H+ + NADH + D-Lactate  (cytosol)
   Genes: NODE_1_2214930_2216351
Subsystem: methylglyoxal degradation VII

1. Pyruvaldehyde:NAD+ oxidoreductase, EC 1.2.1.22
   H2O + NAD + 2-Oxopropanal -> Pyruvate + 2 H+ + NADH  (cytosol)
   Genes: NODE_1_2214912_2216345
2. (S)-lactaldehyde:NAD+ oxidoreductase, EC 1.2.1.21
   H2O + NAD + L-Lactaldehyde -> 2 H+ + NADH + L-Lactate  (cytosol)
   Genes: NODE_1_2214912_2216345
Subsystem: methylglyoxal degradation V

1. Pyruvaldehyde:NAD+ oxidoreductase, EC 1.2.1.22
   H2O + NAD + 2-Oxopropanal -> Pyruvate + 2 H+ + NADH  (cytosol)
   Genes: NODE_1_2214912_2216345
2. (S)-lactaldehyde:NAD+ oxidoreductase, EC 1.2.1.21
   H2O + NAD + L-Lactaldehyde -> 2 H+ + NADH + L-Lactate  (cytosol)
   Genes: NODE_1_2214912_2216345
Subsystem: L-rhamnose degradation II

1. Acetyl-CoA:formate C-acetyltransferase, EC 2.3.1.54
   Pyruvate + CoA -> Acetyl-CoA + Formate  (cytosol)
   Genes: NODE_3_728670_726436
2. propanoyl-CoA:formate C-propanoyltransferase, EC 2.3.1.54
   CoA + 2-Oxobutyrate -> Formate + Propionyl-CoA  (cytosol)
   Genes: NODE_3_728670_726436
Subsystem: pyruvate fermentation to ethanol I

1. (S)-malate:NAD+ oxidoreductase (decarboxylating), EC 1.1.1.38
   NAD + L-Malate -> CO2 + Pyruvate + NADH  (cytosol)
   Genes: NODE_1_83682_82435
2. oxaloacetate carboxy-lyase (pyruvate-forming), EC 1.1.1.40
   H+ + Oxaloacetate -> CO2 + Pyruvate  (cytosol)
   Genes: (NODE_1_159489_161054 and (NODE_2_345914_347140 or NODE_3_72888_73958)) or NODE_1_83682_82435
Subsystem: L-malate degradation II

1. L-serine ammonia-lyase, EC 4.3.1.17, 4.2.1.13
   L-Serine -> Pyruvate + NH3  (cytosol)
   Genes: NODE_1_2071813_2072760
2. L-threonine ammonia-lyase (2-oxobutanoate-forming), EC 4.3.1.19, 4.2.1.16
   L-Threonine -> NH3 + 2-Oxobutyrate  (cytosol)
   Genes: NODE_1_2071819_2073000
Subsystem: hypoglycin biosynthesis

1. Acetate:CoA ligase (ADP-forming), EC 6.2.1.13
   ATP + CoA + Acetate <-> ADP + Phosphate + Acetyl-CoA  (cytosol)
   Genes: NODE_1_1871325_1869286
2. Propanoate:CoA ligase (ADP-forming), EC 6.2.1.13
   ATP + CoA + Propionate <-> ADP + Phosphate + Propionyl-CoA  (cytosol)
   Genes: NODE_1_1871325_1869286
Subsystem: acetate and ATP formation from acetyl-CoA II

1. acetyl-CoA:phosphate acetyltransferase, EC 2.3.1.8
   Phosphate + Acetyl-CoA <-> CoA + Acetylphosphate  (cytosol)
   Genes: NODE_3_767440_766451
2. ATP:acetate phosphotransferase, EC 2.7.2.1
   ATP + Acetate <-> ADP + Acetylphosphate  (cytosol)
   Genes: NODE_3_766400_765201
Subsystem: methanogenesis from acetate

1. acetyl-CoA:phosphate acetyltransferase, EC 2.3.1.8
   Phosphate + Acetyl-CoA <-> CoA + Acetylphosphate  (cytosol)
   Genes: NODE_3_767440_766451
2. ATP:acetate phosphotransferase, EC 2.7.2.1
   ATP + Acetate <-> ADP + Acetylphosphate  (cytosol)
   Genes: NODE_3_766400_765201
Subsystem: acetylene degradation

1. acetyl-CoA:phosphate acetyltransferase, EC 2.3.1.8
   Phosphate + Acetyl-CoA <-> CoA + Acetylphosphate  (cytosol)
   Genes: NODE_3_767440_766451
2. ATP:acetate phosphotransferase, EC 2.7.2.1
   ATP + Acetate <-> ADP + Acetylphosphate  (cytosol)
   Genes: NODE_3_766400_765201
Subsystem: acetate and ATP formation from acetyl-CoA I

1. acetyl-CoA:phosphate acetyltransferase, EC 2.3.1.8
   Phosphate + Acetyl-CoA <-> CoA + Acetylphosphate  (cytosol)
   Genes: NODE_3_767440_766451
2. ATP:acetate phosphotransferase, EC 2.7.2.1
   ATP + Acetate <-> ADP + Acetylphosphate  (cytosol)
   Genes: NODE_3_766400_765201
Subsystem: ethanolamine utilization

1. acetyl-CoA:phosphate acetyltransferase, EC 2.3.1.8
   Phosphate + Acetyl-CoA <-> CoA + Acetylphosphate  (cytosol)
   Genes: NODE_3_767440_766451
2. acetyl-phosphate:sulfite S-acetyltransferase (acyl-phosphate hydrolysing, 2-oxoethyl-forming), EC 2.3.3.15, 4.4.1.12
   Phosphate + Sulfoacetaldehyde -> Acetylphosphate + Sulfite  (cytosol)
   Genes: NODE_1_2196086_2194401
Subsystem: sulfoacetaldehyde degradation I

1. acetyl-CoA:phosphate acetyltransferase, EC 2.3.1.8
   Phosphate + Acetyl-CoA <-> CoA + Acetylphosphate  (cytosol)
   Genes: NODE_3_767440_766451
2. ATP:acetate phosphotransferase, EC 2.7.2.1
   ATP + Acetate <-> ADP + Acetylphosphate  (cytosol)
   Genes: NODE_3_766400_765201
Subsystem: pyruvate fermentation to acetate II

1. acetyl-CoA:phosphate acetyltransferase, EC 2.3.1.8
   Phosphate + Acetyl-CoA <-> CoA + Acetylphosphate  (cytosol)
   Genes: NODE_3_767440_766451
2. acetyl-phosphate:sulfite S-acetyltransferase (acyl-phosphate hydrolysing, 2-oxoethyl-forming), EC 2.3.3.15, 4.4.1.12
   Phosphate + Sulfoacetaldehyde -> Acetylphosphate + Sulfite  (cytosol)
   Genes: NODE_1_2196086_2194401
Subsystem: sulfolactate degradation II

1. L-Glutamate:NAD+ oxidoreductase (deaminating), EC 1.4.1.2
   H2O + NAD + L-Glutamate <-> H+ + NADH + 2-Oxoglutarate + NH3  (cytosol)
   Genes: NODE_3_205740_207068 or NODE_3_197782_199110
Subsystem: L-glutamate degradation I

1. L-Glutamate:NAD+ oxidoreductase (deaminating), EC 1.4.1.2
   H2O + NAD + L-Glutamate <-> H+ + NADH + 2-Oxoglutarate + NH3  (cytosol)
   Genes: NODE_3_205740_207068 or NODE_3_197782_199110
2. L-Glutamate:NADP+ oxidoreductase (deaminating), EC 1.4.1.4
   H2O + L-Glutamate + NADP <-> H+ + 2-Oxoglutarate + NADPH + NH3  (cytosol)
   Genes: (NODE_3_349627_348254 or NODE_4_195276_193855) and (NODE_3_205749_207071 or NODE_3_197800_199113) and NODE_4_199789_195305
Subsystem: L-glutamate biosynthesis II

1. L-Glutamate:NAD+ oxidoreductase (deaminating), EC 1.4.1.2
   H2O + NAD + L-Glutamate <-> H+ + NADH + 2-Oxoglutarate + NH3  (cytosol)
   Genes: NODE_3_205740_207068 or NODE_3_197782_199110
2. L-Glutamate:NADP+ oxidoreductase (deaminating), EC 1.4.1.4
   H2O + L-Glutamate + NADP <-> H+ + 2-Oxoglutarate + NADPH + NH3  (cytosol)
   Genes: (NODE_3_349627_348254 or NODE_4_195276_193855) and (NODE_3_205749_207071 or NODE_3_197800_199113) and NODE_4_199789_195305
Subsystem: L-glutamate degradation X

1. L-Glutamate:NAD+ oxidoreductase (deaminating), EC 1.4.1.2
   H2O + NAD + L-Glutamate <-> H+ + NADH + 2-Oxoglutarate + NH3  (cytosol)
   Genes: NODE_3_205740_207068 or NODE_3_197782_199110
Subsystem: ethene biosynthesis IV (engineered)

1. L-Glutamate:NADP+ oxidoreductase (deaminating), EC 1.4.1.4
   H2O + L-Glutamate + NADP <-> H+ + 2-Oxoglutarate + NADPH + NH3  (cytosol)
   Genes: (NODE_3_349627_348254 or NODE_4_195276_193855) and (NODE_3_205749_207071 or NODE_3_197800_199113) and NODE_4_199789_195305
Subsystem: L-glutamate biosynthesis III

1. L-Glutamine amidohydrolase, EC 6.3.5.5, 2.7.2.9
   H2O + L-Glutamine -> L-Glutamate + NH3  (cytosol)
   Genes: (NODE_1_295599_298775 or NODE_3_672322_675492) and NODE_1_294329_295468 and NODE_1_2137176_2137763 and (NODE_1_619748_618831 or NODE_4_193825_192164)
2. D-Glutamine amidohydrolase, EC 3.5.1.38, 3.5.1.2
   H2O + D-Glutamine -> NH3 + D-Glutamate  (cytosol)
   Genes: NODE_1_2137176_2137763 and (NODE_1_619748_618831 or NODE_4_193825_192164)
Subsystem: L-glutamine degradation I

1. L-Alanine:2-oxoglutarate aminotransferase, EC 2.6.1.2
   2-Oxoglutarate + L-Alanine <-> Pyruvate + L-Glutamate  (cytosol)
   Genes: NODE_1_1195867_1197015
Subsystem: L-alanine degradation III

1. L-Alanine:2-oxoglutarate aminotransferase, EC 2.6.1.2
   2-Oxoglutarate + L-Alanine <-> Pyruvate + L-Glutamate  (cytosol)
   Genes: NODE_1_1195867_1197015
Subsystem: L-alanine biosynthesis II

1. L-Alanine:2-oxoglutarate aminotransferase, EC 2.6.1.2
   2-Oxoglutarate + L-Alanine <-> Pyruvate + L-Glutamate  (cytosol)
   Genes: NODE_1_1195867_1197015
2. (R)-Lactate:NAD+ oxidoreductase, EC 1.1.1.28
   NAD + D-Lactate <-> Pyruvate + H+ + NADH  (cytosol)
   Genes: NODE_1_822718_823698
Subsystem: PWY-8188

1. 2,5-dioxopentanoate:NADP+ 5-oxidoreductase, EC 1.2.1.26
   H2O + NADP + 2,5-Dioxopentanoate <-> 2 H+ + 2-Oxoglutarate + NADPH  (cytosol)
   Genes: NODE_1_2214912_2216345
Subsystem: trans-4-hydroxy-L-proline degradation II

1. 2,5-dioxopentanoate:NADP+ 5-oxidoreductase, EC 1.2.1.26
   H2O + NADP + 2,5-Dioxopentanoate <-> 2 H+ + 2-Oxoglutarate + NADPH  (cytosol)
   Genes: NODE_1_2214912_2216345
2. L-Arabinonate hydro-lyase, EC 4.2.1.25
   L-Arabinonate -> H2O + 2-Dehydro-3-deoxy-L-pentonate  (cytosol)
   Genes: NODE_1_2197994_2196150 or NODE_3_61205_62917
Subsystem: L-arabinose degradation III

1. 2,5-dioxopentanoate:NADP+ 5-oxidoreductase, EC 1.2.1.26
   H2O + NADP + 2,5-Dioxopentanoate <-> 2 H+ + 2-Oxoglutarate + NADPH  (cytosol)
   Genes: NODE_1_2214912_2216345
Subsystem: D-arabinose degradation III

1. 2,5-dioxopentanoate:NADP+ 5-oxidoreductase, EC 1.2.1.26
   H2O + NADP + 2,5-Dioxopentanoate <-> 2 H+ + 2-Oxoglutarate + NADPH  (cytosol)
   Genes: NODE_1_2214912_2216345
Subsystem: D-galacturonate degradation II

1. 2,5-dioxopentanoate:NADP+ 5-oxidoreductase, EC 1.2.1.26
   H2O + NADP + 2,5-Dioxopentanoate <-> 2 H+ + 2-Oxoglutarate + NADPH  (cytosol)
   Genes: NODE_1_2214912_2216345
Subsystem: D-galactarate degradation II

1. 2,5-dioxopentanoate:NADP+ 5-oxidoreductase, EC 1.2.1.26
   H2O + NADP + 2,5-Dioxopentanoate <-> 2 H+ + 2-Oxoglutarate + NADPH  (cytosol)
   Genes: NODE_1_2214912_2216345
Subsystem: D-glucarate degradation II

1. 2,5-dioxopentanoate:NADP+ 5-oxidoreductase, EC 1.2.1.26
   H2O + NADP + 2,5-Dioxopentanoate <-> 2 H+ + 2-Oxoglutarate + NADPH  (cytosol)
   Genes: NODE_1_2214912_2216345
Subsystem: D-glucuronate degradation II

1. 2,5-dioxopentanoate:NADP+ 5-oxidoreductase, EC 1.2.1.26
   H2O + NADP + 2,5-Dioxopentanoate <-> 2 H+ + 2-Oxoglutarate + NADPH  (cytosol)
   Genes: NODE_1_2214912_2216345
2. D-Xylonate hydro-lyase, EC 4.2.1.82
   D-Xylonate -> H2O + 2-Dehydro-3-deoxy-D-xylonate  (cytosol)
   Genes: NODE_3_61205_62917
Subsystem: D-xylose degradation III

1. 2,5-dioxopentanoate:NADP+ 5-oxidoreductase, EC 1.2.1.26
   H2O + NADP + 2,5-Dioxopentanoate <-> 2 H+ + 2-Oxoglutarate + NADPH  (cytosol)
   Genes: NODE_1_2214912_2216345
Subsystem: L-lyxonate degradation

1. 2,5-dioxopentanoate:NADP+ 5-oxidoreductase, EC 1.2.1.26
   H2O + NADP + 2,5-Dioxopentanoate <-> 2 H+ + 2-Oxoglutarate + NADPH  (cytosol)
   Genes: NODE_1_2214912_2216345
2. D-Xylonate hydro-lyase, EC 4.2.1.82
   D-Xylonate -> H2O + 2-Dehydro-3-deoxy-D-xylonate  (cytosol)
   Genes: NODE_3_61205_62917
Subsystem: D-xylose degradation V

1. acetyl-CoA:2-oxoglutarate C-acetyltransferase (thioester-hydrolysing, carboxymethyl forming), EC 2.3.3.14, 4.1.3.21
   H+ + CoA + Homocitrate <-> H2O + 2-Oxoglutarate + Acetyl-CoA  (cytosol)
Subsystem: FeMo cofactor biosynthesis

1. oxalate:oxygen oxidoreductase, EC 1.2.3.4
   2 H+ + O2 + Oxalate -> 2 CO2 + H2O2  (cytosol)
   Genes: NODE_4_112241_110742 and NODE_4_100150_98840
Subsystem: oxalate degradation IV

1. UDP-glucose:NAD+ 6-oxidoreductase, EC 1.1.1.22
   H2O + 2 NAD + UDP-glucose <-> 3 H+ + 2 NADH + UDPglucuronate  (cytosol)
   Genes: NODE_1_1632063_1630831 or NODE_1_1727812_1726508 or NODE_1_1308942_1307629 or NODE_3_185857_184559
Subsystem: UDP-alpha-D-glucuronate biosynthesis (from UDP-glucose)

1. UDP-glucose:NAD+ 6-oxidoreductase, EC 1.1.1.22
   H2O + 2 NAD + UDP-glucose <-> 3 H+ + 2 NADH + UDPglucuronate  (cytosol)
   Genes: NODE_1_1632063_1630831 or NODE_1_1727812_1726508 or NODE_1_1308942_1307629 or NODE_3_185857_184559
2. UDP-N-acetyl-D-glucosamine 4-epimerase, EC 5.1.3.7
   UDP-N-acetylglucosamine <-> UDP-N-acetyl-D-galactosamine  (cytosol)
   Genes: NODE_1_1524373_1525371
Subsystem: teichuronic acid biosynthesis (B. subtilis 168)

1. UTP:alpha-D-glucose-1-phosphate uridylyltransferase, EC 2.7.7.64, 2.7.7.9
   UTP + Glucose-1-phosphate <-> PPi + UDP-glucose  (cytosol)
   Genes: NODE_1_283599_284375 or NODE_1_1235197_1234421
Subsystem: type I lipoteichoic acid biosynthesis (S. aureus)

1. ATP:acetate phosphotransferase, EC 2.7.2.1
   ATP + Acetate <-> ADP + Acetylphosphate  (cytosol)
   Genes: NODE_3_766400_765201
Subsystem: glycine degradation (Stickland reaction)

1. phosphate:oxaloacetate carboxy-lyase (adding phosphate;phosphoenolpyruvate-forming), EC 4.1.1.31
   CO2 + H2O + Phosphoenolpyruvate -> H+ + Phosphate + Oxaloacetate  (cytosol)
Subsystem: CO2 fixation into oxaloacetate (anaplerotic)

1. L-Alanine:glyoxylate aminotransferase, EC 2.6.1.44
   Glyoxalate + L-Alanine -> Pyruvate + Glycine  (cytosol)
   Genes: NODE_1_1061718_1062914
Subsystem: glycine biosynthesis III

1. Acetyl-CoA:glycine C-acetyltransferase, EC 2.3.1.29
   Acetyl-CoA + Glycine <-> CoA + 2-Amino-acetoacetate  (cytosol)
   Genes: NODE_1_1965325_1966440 or NODE_1_1046156_1047280
2. Acetyl-CoA:glycine C-acetyltransferase, EC 2.3.1.29
   Acetyl-CoA + Glycine <-> CoA + L-2-Amino-acetoacetate  (cytosol)
   Genes: NODE_1_1965325_1966440 or NODE_1_1046156_1047280
Subsystem: L-threonine degradation II

1. L-Alanine:NAD+ oxidoreductase (deaminating), EC 1.4.1.1
   H2O + NAD + L-Alanine -> Pyruvate + H+ + NADH + NH3  (cytosol)
   Genes: NODE_1_1570982_1572058
Subsystem: L-alanine degradation IV

1. alanine racemase, EC 5.1.1.1
   L-Alanine <-> D-Alanine  (cytosol)
   Genes: NODE_3_743771_744835
Subsystem: L-alanine degradation I

1. alanine racemase, EC 5.1.1.1
   L-Alanine <-> D-Alanine  (cytosol)
   Genes: NODE_3_743771_744835
Subsystem: ansatrienin biosynthesis

1. alanine racemase, EC 5.1.1.1
   L-Alanine <-> D-Alanine  (cytosol)
   Genes: NODE_3_743771_744835
Subsystem: PWY-8072

1. UDP-N-acetyl-D-glucosamine 4-epimerase, EC 5.1.3.7
   UDP-N-acetylglucosamine <-> UDP-N-acetyl-D-galactosamine  (cytosol)
   Genes: NODE_1_1524373_1525371
Subsystem: UDP-N-acetyl-D-galactosamine biosynthesis I

1. UDP-N-acetyl-D-glucosamine:NAD+ 6-oxidoreductase, EC 1.1.1.136
   H2O + 2 NAD + UDP-N-acetylglucosamine <-> 3 H+ + 2 NADH + UDP-N-acetyl-D-glucosaminouronate  (cytosol)
   Genes: NODE_1_1467975_1466764 or NODE_1_1111590_1110436
Subsystem: UDP-2,3-diacetamido-2,3-dideoxy-alpha-D-mannuronate biosynthesis

1. UDP-N-acetyl-D-glucosamine:NAD+ 6-oxidoreductase, EC 1.1.1.136
   H2O + 2 NAD + UDP-N-acetylglucosamine <-> 3 H+ + 2 NADH + UDP-N-acetyl-D-glucosaminouronate  (cytosol)
   Genes: NODE_1_1467975_1466764 or NODE_1_1111590_1110436
Subsystem: UDP-N-acetyl-alpha-D-galactosaminuronate biosynthesis

1. GTP 7,8-8,9-dihydrolase (diphosphate-forming), EC 3.5.4.25
   3 H2O + GTP -> 3 H+ + PPi + Formate + 2,5-Diamino-6-(5'-phosphoribosylamino)-4-pyrimidineone  (cytosol)
   Genes: NODE_3_564274_565476
Subsystem: 6-hydroxymethyl-dihydropterin diphosphate biosynthesis III (Chlamydia)

1. ATP:L-aspartate 4-phosphotransferase, EC 2.7.2.4
   ATP + L-Aspartate <-> ADP + 4-Phospho-L-aspartate  (cytosol)
   Genes: NODE_4_103806_101386
2. L-Aspartate-4-semialdehyde:NADP+ oxidoreductase (phosphorylating), EC 1.2.1.11
   Phosphate + NADP + L-Aspartate4-semialdehyde <-> H+ + NADPH + 4-Phospho-L-aspartate  (cytosol)
   Genes: NODE_3_906404_907393
Subsystem: ectoine biosynthesis

1. ATP:L-aspartate 4-phosphotransferase, EC 2.7.2.4
   ATP + L-Aspartate <-> ADP + 4-Phospho-L-aspartate  (cytosol)
   Genes: NODE_4_103806_101386
2. L-Aspartate-4-semialdehyde:NADP+ oxidoreductase (phosphorylating), EC 1.2.1.11
   Phosphate + NADP + L-Aspartate4-semialdehyde <-> H+ + NADPH + 4-Phospho-L-aspartate  (cytosol)
   Genes: NODE_3_906404_907393
Subsystem: 3-dehydroquinate biosynthesis II (archaea)

1. ATP:L-aspartate 4-phosphotransferase, EC 2.7.2.4
   ATP + L-Aspartate <-> ADP + 4-Phospho-L-aspartate  (cytosol)
   Genes: NODE_4_103806_101386
2. L-Aspartate-4-semialdehyde:NADP+ oxidoreductase (phosphorylating), EC 1.2.1.11
   Phosphate + NADP + L-Aspartate4-semialdehyde <-> H+ + NADPH + 4-Phospho-L-aspartate  (cytosol)
   Genes: NODE_3_906404_907393
Subsystem: spermidine biosynthesis II

1. ATP:L-aspartate 4-phosphotransferase, EC 2.7.2.4
   ATP + L-Aspartate <-> ADP + 4-Phospho-L-aspartate  (cytosol)
   Genes: NODE_4_103806_101386
2. L-Aspartate-4-semialdehyde:NADP+ oxidoreductase (phosphorylating), EC 1.2.1.11
   Phosphate + NADP + L-Aspartate4-semialdehyde <-> H+ + NADPH + 4-Phospho-L-aspartate  (cytosol)
   Genes: NODE_3_906404_907393
Subsystem: norspermidine biosynthesis

1. ATP:L-aspartate 4-phosphotransferase, EC 2.7.2.4
   ATP + L-Aspartate <-> ADP + 4-Phospho-L-aspartate  (cytosol)
   Genes: NODE_4_103806_101386
2. L-Aspartate-4-semialdehyde:NADP+ oxidoreductase (phosphorylating), EC 1.2.1.11
   Phosphate + NADP + L-Aspartate4-semialdehyde <-> H+ + NADPH + 4-Phospho-L-aspartate  (cytosol)
   Genes: NODE_3_906404_907393
Subsystem: grixazone biosynthesis

1. ATP:L-aspartate 4-phosphotransferase, EC 2.7.2.4
   ATP + L-Aspartate <-> ADP + 4-Phospho-L-aspartate  (cytosol)
   Genes: NODE_4_103806_101386
2. L-Aspartate-4-semialdehyde:NADP+ oxidoreductase (phosphorylating), EC 1.2.1.11
   Phosphate + NADP + L-Aspartate4-semialdehyde <-> H+ + NADPH + 4-Phospho-L-aspartate  (cytosol)
   Genes: NODE_3_906404_907393
Subsystem: L-methionine biosynthesis IV

1. ATP:L-aspartate 4-phosphotransferase, EC 2.7.2.4
   ATP + L-Aspartate <-> ADP + 4-Phospho-L-aspartate  (cytosol)
   Genes: NODE_4_103806_101386
2. L-Aspartate-4-semialdehyde:NADP+ oxidoreductase (phosphorylating), EC 1.2.1.11
   Phosphate + NADP + L-Aspartate4-semialdehyde <-> H+ + NADPH + 4-Phospho-L-aspartate  (cytosol)
   Genes: NODE_3_906404_907393
Subsystem: platensimycin biosynthesis

1. ATP:L-aspartate 4-phosphotransferase, EC 2.7.2.4
   ATP + L-Aspartate <-> ADP + 4-Phospho-L-aspartate  (cytosol)
   Genes: NODE_4_103806_101386
2. L-Aspartate-4-semialdehyde:NADP+ oxidoreductase (phosphorylating), EC 1.2.1.11
   Phosphate + NADP + L-Aspartate4-semialdehyde <-> H+ + NADPH + 4-Phospho-L-aspartate  (cytosol)
   Genes: NODE_3_906404_907393
Subsystem: PWY-6559-2

1. L-Aspartate:ammonia ligase (AMP-forming), EC 6.3.5.4
   ATP + NH3 + L-Aspartate -> 2 H+ + AMP + PPi + L-Asparagine  (cytosol)
   Genes: NODE_3_316941_317966 or NODE_4_193825_192164
Subsystem: L-asparagine biosynthesis II

1. L-Asparagine amidohydrolase, EC 3.5.1.38, 3.5.1.1
   H2O + L-Asparagine -> NH3 + L-Aspartate  (cytosol)
   Genes: NODE_1_113361_114380
Subsystem: L-asparagine degradation I

1. L-aspartate 1-carboxy-lyase (beta-alanine-forming), EC 4.1.1.15
   H+ + L-Aspartate -> CO2 + beta-Alanine  (cytosol)
   Genes: NODE_1_621284_620019 or NODE_4_25730_26077
Subsystem: beta-alanine biosynthesis III

1. ATP:sulfate adenylyltransferase, EC 2.7.7.4
   ATP + Sulfate <-> PPi + APS  (cytosol)
   Genes: NODE_1_588930_590225 and NODE_1_588003_588911
2. ATP:selenate adenylyltransferase, EC 2.7.7.4
   ATP + Selenate -> H+ + PPi + Adenylylselenate  (cytosol)
   Genes: NODE_1_588930_590225 and NODE_1_588003_588911
Subsystem: dissimilatory sulfate reduction I (to hydrogen sufide))

1. ATP:sulfate adenylyltransferase, EC 2.7.7.4
   ATP + Sulfate <-> PPi + APS  (cytosol)
   Genes: NODE_1_588930_590225 and NODE_1_588003_588911
2. ATP:selenate adenylyltransferase, EC 2.7.7.4
   ATP + Selenate -> H+ + PPi + Adenylylselenate  (cytosol)
   Genes: NODE_1_588930_590225 and NODE_1_588003_588911
Subsystem: sulfite oxidation III

1. ATP:sulfate adenylyltransferase, EC 2.7.7.4
   ATP + Sulfate <-> PPi + APS  (cytosol)
   Genes: NODE_1_588930_590225 and NODE_1_588003_588911
2. ATP:selenate adenylyltransferase, EC 2.7.7.4
   ATP + Selenate -> H+ + PPi + Adenylylselenate  (cytosol)
   Genes: NODE_1_588930_590225 and NODE_1_588003_588911
Subsystem: assimilatory sulfate reduction III

1. ATP:sulfate adenylyltransferase, EC 2.7.7.4
   ATP + Sulfate <-> PPi + APS  (cytosol)
   Genes: NODE_1_588930_590225 and NODE_1_588003_588911
2. ATP:selenate adenylyltransferase, EC 2.7.7.4
   ATP + Selenate -> H+ + PPi + Adenylylselenate  (cytosol)
   Genes: NODE_1_588930_590225 and NODE_1_588003_588911
Subsystem: selenate reduction

1. ATP:sulfate adenylyltransferase, EC 2.7.7.4
   ATP + Sulfate <-> PPi + APS  (cytosol)
   Genes: NODE_1_588930_590225 and NODE_1_588003_588911
2. ATP:selenate adenylyltransferase, EC 2.7.7.4
   ATP + Selenate -> H+ + PPi + Adenylylselenate  (cytosol)
   Genes: NODE_1_588930_590225 and NODE_1_588003_588911
Subsystem: assimilatory sulfate reduction II

1. L-Arginine amidinohydrolase, EC 3.5.3.1
   H2O + L-Arginine -> Ornithine + Urea  (cytosol)
   Genes: NODE_2_333527_332661
Subsystem: L-arginine degradation VII (arginase 3 pathway)

1. L-Arginine amidinohydrolase, EC 3.5.3.1
   H2O + L-Arginine -> Ornithine + Urea  (cytosol)
   Genes: NODE_2_333527_332661
Subsystem: canavanine degradation